# Nucleotide metabolism - Acidovorax radicis
KEGG pathway arad01232
Organism: Acidovorax radicis (Prokaryotes > Bacteria > Betaproteobacteria > Acidovorax)
Genes are placed on KEGG's reference pathway by orthology. The organism may not use every step.
Class: Pathway map

Deoxyribonucleotide biosynthesis, ADP/GDP/CDP/UDP => dATP/dGTP/dCTP/dUTP (module M00053, complete in this genome):
Step 1: ADP => dADP. dADP + Thioredoxin disulfide + H2O <=> Thioredoxin + ADP (R02017, EC 1.17.4.1). Catalysed by ribonucleoside-diphosphate reductase alpha chain: KI609_02330, KI609_04390; ribonucleoside-diphosphate reductase beta chain: KI609_04385.
Step 2: dADP <=> dATP. ATP + dADP <=> ADP + dATP (R01137, EC 2.7.4.6). Catalysed by nucleoside-diphosphate kinase: ndk (KI609_08420).
Step 3: New starting compound: GDP => dGDP. dGDP + Thioredoxin disulfide + H2O <=> GDP + Thioredoxin (R02019, EC 1.17.4.1). Catalysed by ribonucleoside-diphosphate reductase alpha chain: KI609_02330, KI609_04390; ribonucleoside-diphosphate reductase beta chain: KI609_04385.
Step 4: dGDP <=> dGTP. ATP + dGDP <=> ADP + dGTP (R01857, EC 2.7.4.6). Catalysed by nucleoside-diphosphate kinase: ndk.
Step 5: New starting compound: CDP => dCDP. dCDP + Thioredoxin disulfide + H2O <=> Thioredoxin + CDP (R02024, EC 1.17.4.1). Catalysed by ribonucleoside-diphosphate reductase alpha chain: KI609_02330, KI609_04390; ribonucleoside-diphosphate reductase beta chain: KI609_04385.
Step 6: dCDP <=> dCTP. ATP + dCDP <=> ADP + dCTP (R02326, EC 2.7.4.6). Catalysed by nucleoside-diphosphate kinase: ndk.
Step 7: New starting compound: UDP <=> dUDP. dUDP + Thioredoxin disulfide + H2O <=> Thioredoxin + UDP (R02018, EC 1.17.4.1). Catalysed by ribonucleoside-diphosphate reductase alpha chain: KI609_02330, KI609_04390; ribonucleoside-diphosphate reductase beta chain: KI609_04385.
Step 8: dUDP <=> dUTP. ATP + dUDP <=> ADP + dUTP (R02331, EC 2.7.4.6). Catalysed by nucleoside-diphosphate kinase: ndk.

Pyrimidine deoxyribonucleotide biosynthesis, UDP => dTTP (module M00938, complete in this genome):
Step 1: UDP <=> dUDP. Reaction R02018 (KI609_02330, KI609_04390, KI609_04385), as in step 7 of module M00053.
Step 2: dUDP <=> dUTP. Reaction R02331 (ndk), as in step 8 of module M00053.
Step 3: dUTP => dUMP. dUTP + H2O <=> dUMP + Diphosphate (R02100, EC 3.6.1.23). Catalysed by dUTP diphosphatase: dut (KI609_07950).
Step 4: dUMP => dTMP. dUMP + 5,10-Methylenetetrahydrofolate <=> Dihydrofolate + dTMP (R02101, EC 2.1.1.45). Catalysed by thymidylate synthase: KI609_08595.
Step 5: dTMP => dTDP. ATP + dTMP <=> ADP + dTDP (R02094, EC 2.7.4.9). Catalysed by dTMP kinase: KI609_11260.
Step 6: dTDP <=> dTTP. ATP + dTDP <=> ADP + dTTP (R02093, EC 2.7.4.6). Catalysed by nucleoside-diphosphate kinase: ndk.

Guanine ribonucleotide biosynthesis, IMP => GDP,GTP (module M00050, complete in this genome):
Step 1: IMP => Xanthosine 5'-phosphate. IMP + NAD+ + H2O <=> Xanthosine 5'-phosphate + NADH + H+ (R01130, EC 1.1.1.205). Catalysed by IMP dehydrogenase: guaB (KI609_09440).
Step 2: Xanthosine 5'-phosphate => GMP. ATP + Xanthosine 5'-phosphate + Ammonia <=> AMP + Diphosphate + GMP (R01230, EC 6.3.5.2). Catalysed by GMP synthase (glutamine-hydrolysing): guaA (KI609_09445), KI609_09745. Alternatively: ATP + Xanthosine 5'-phosphate + L-Glutamine + H2O <=> AMP + Diphosphate + GMP + L-Glutamate (R01231, EC 6.3.5.2). Catalysed by GMP synthase (glutamine-hydrolysing): guaA, KI609_09745.
Step 3: GMP <=> GDP. ATP + GMP <=> ADP + GDP (R00332, EC 2.7.4.8). Catalysed by guanylate kinase: gmk (KI609_17915).
Step 4: GDP <=> GTP. ATP + GDP <=> ADP + GTP (R00330, EC 2.7.4.6). Catalysed by nucleoside-diphosphate kinase: ndk.

Pyrimidine ribonucleotide biosynthesis, UMP => UDP/UTP,CDP/CTP (module M00052, complete in this genome):
Step 1: UMP <=> UDP. ATP + UMP <=> ADP + UDP (R00158, EC 2.7.4.22). Catalysed by uridylate kinase: pyrH (KI609_08765).
Step 2: UDP <=> UTP. ATP + UDP <=> ADP + UTP (R00156, EC 2.7.4.6). Catalysed by nucleoside-diphosphate kinase: ndk.
Step 3: UTP => CTP. ATP + UTP + Ammonia <=> ADP + Orthophosphate + CTP (R00571, EC 6.3.4.2). Catalysed by CTP synthase: KI609_07940. Alternatively: ATP + UTP + L-Glutamine + H2O <=> ADP + Orthophosphate + CTP + L-Glutamate (R00573, EC 6.3.4.2). Catalysed by CTP synthase: KI609_07940.
Step 4: CTP <=> CDP. ATP + CDP <=> ADP + CTP (R00570, EC 2.7.4.6). Catalysed by nucleoside-diphosphate kinase: ndk.

Adenine ribonucleotide degradation, AMP => Urate (module M00958, complete in this genome):
Step 1: AMP => IMP. Reaction R00181. No gene is listed for this step.
Step 2: IMP => Inosine. IMP + H2O <=> Inosine + Orthophosphate (R01126, EC 3.1.3.5). Catalysed by 5'-nucleotidase: KI609_18780; 5'/3'-nucleotidase: surE (KI609_08390).
Step 3: From the substrate of step 1: AMP => Adenosine. AMP + H2O <=> Adenosine + Orthophosphate (R00183, EC 3.1.3.5). Catalysed by 5'-nucleotidase: KI609_18780; 5'/3'-nucleotidase: surE.
Step 4: Adenosine => Inosine. Adenosine + H2O <=> Inosine + Ammonia (R01560, EC 3.5.4.4). Catalysed by purine-nucleoside/S-methyl-5'-thioadenosine phosphorylase / adenosine deaminase: KI609_11665.
Step 5: Inosine <=> Hypoxanthine. Inosine + Orthophosphate <=> Hypoxanthine + alpha-D-Ribose 1-phosphate (R01863, EC 2.4.2.1). Catalysed by purine-nucleoside/S-methyl-5'-thioadenosine phosphorylase / adenosine deaminase: KI609_11665; purine/pyrimidine-nucleoside phosphorylase: KI609_10360.
Step 6: Hypoxanthine => Xanthine. Hypoxanthine + NAD+ + H2O <=> Xanthine + NADH + H+ (R01768, EC 1.17.1.4). Catalysed by xanthine dehydrogenase small subunit: xdhA (KI609_17600); xanthine dehydrogenase large subunit: xdhB (KI609_17605).
Step 7: Xanthine => Urate. Xanthine + NAD+ + H2O <=> Urate + NADH + H+ (R02103, EC 1.17.1.4). Catalysed by xanthine dehydrogenase small subunit: xdhA; xanthine dehydrogenase large subunit: xdhB.

Adenine ribonucleotide biosynthesis, IMP => ADP,ATP (module M00049, complete in this genome):
Step 1: IMP => N6-(1,2-Dicarboxyethyl)-AMP. GTP + IMP + L-Aspartate <=> GDP + Orthophosphate + N6-(1,2-Dicarboxyethyl)-AMP (R01135, EC 6.3.4.4). Catalysed by adenylosuccinate synthase: KI609_08490.
Step 2: N6-(1,2-Dicarboxyethyl)-AMP => AMP. N6-(1,2-Dicarboxyethyl)-AMP <=> Fumarate + AMP (R01083, EC 4.3.2.2). Catalysed by adenylosuccinate lyase: purB (KI609_22005).
Step 3: AMP <=> ADP. ATP + AMP <=> 2 ADP (R00127, EC 2.7.4.3). Catalysed by adenylate kinase: adk (KI609_12110).
Step 4: ADP <=> ATP. ATP + NDP <=> ADP + Nucleoside triphosphate (R00331, EC 2.7.4.6). Catalysed by nucleoside-diphosphate kinase: ndk.

Guanine ribonucleotide degradation, GMP => Urate (module M00959, complete in this genome):
Step 1: GMP => Guanosine. GMP + H2O <=> Guanosine + Orthophosphate (R01227, EC 3.1.3.5). Catalysed by 5'-nucleotidase: KI609_18780; 5'/3'-nucleotidase: surE.
Step 2: Guanosine <=> Guanine. Guanosine + Orthophosphate <=> Guanine + alpha-D-Ribose 1-phosphate (R02147, EC 2.4.2.1). Catalysed by purine-nucleoside/S-methyl-5'-thioadenosine phosphorylase / adenosine deaminase: KI609_11665; purine/pyrimidine-nucleoside phosphorylase: KI609_10360.
Step 3: Guanine => Xanthine. Guanine + H2O <=> Xanthine + Ammonia (R01676, EC 3.5.4.3). Catalysed by guanine deaminase: guaD (KI609_17550).
Step 4: Xanthine => Urate. Reaction R02103 (xdhA, xdhB), as in step 7 of module M00958.

Further reactions:
* AMP => Adenine. AMP + H2O <=> Adenine + D-Ribose 5-phosphate (R00182, EC 3.2.2.4). Catalysed by AMP nucleosidase: KI609_02880.
* Adenine <=> AMP. AMP + Diphosphate <=> Adenine + 5-Phospho-alpha-D-ribose 1-diphosphate (R00190, EC 2.4.2.7). Catalysed by adenine phosphoribosyltransferase: KI609_22765.
* Adenine => Hypoxanthine. Adenine + H2O <=> Hypoxanthine + Ammonia (R01244, EC 3.5.4.2). Catalysed by adenine deaminase: KI609_17570.
* GMP => IMP. IMP + Ammonia + NADP+ <=> GMP + NADPH + H+ (R01134, EC 1.7.1.7). Catalysed by GMP reductase: KI609_06450.
* dGTP => Deoxyguanosine. dGTP + H2O <=> Deoxyguanosine + Triphosphate (R01856, EC 3.1.5.1). Catalysed by dGTPase: KI609_18615.
* dGMP => Deoxyguanosine. dGMP + H2O <=> Deoxyguanosine + Orthophosphate (R01968, EC 3.1.3.5). Catalysed by 5'-nucleotidase: KI609_18780; 5'/3'-nucleotidase: surE.
* dGMP <=> dGDP. ATP + dGMP <=> ADP + dGDP (R02090, EC 2.7.4.8). Catalysed by guanylate kinase: gmk.
* Uracil => UMP. UMP + Diphosphate <=> Uracil + 5-Phospho-alpha-D-ribose 1-diphosphate (R00966, EC 2.4.2.9). Catalysed by uracil phosphoribosyltransferase: upp (KI609_11440); pyrimidine operon attenuation protein / uracil phosphoribosyltransferase: pyrR (KI609_04620).
* UMP => Uridine. UMP + H2O <=> Uridine + Orthophosphate (R00963, EC 3.1.3.5). Catalysed by 5'-nucleotidase: KI609_18780; 5'/3'-nucleotidase: surE.
* Uridine <=> Uracil. Uridine + Orthophosphate <=> Uracil + alpha-D-Ribose 1-phosphate (R01876, EC 2.4.2.2). Catalysed by purine/pyrimidine-nucleoside phosphorylase: KI609_10360.
* CMP => Cytidine. CMP + H2O <=> Cytidine + Orthophosphate (R00511, EC 3.1.3.5). Catalysed by 5'-nucleotidase: KI609_18780; 5'/3'-nucleotidase: surE.
* Cytidine <=> Cytosine. Cytidine + Orthophosphate <=> Cytosine + alpha-D-Ribose 1-phosphate (R02296, EC 2.4.2.2). Catalysed by purine/pyrimidine-nucleoside phosphorylase: KI609_10360.
* dUMP => dUDP. ATP + dUMP <=> ADP + dUDP (R02098, EC 2.7.4.9). Catalysed by dTMP kinase: KI609_11260.
* dUMP => Deoxyuridine. dUMP + H2O <=> Deoxyuridine + Orthophosphate (R02102, EC 3.1.3.5). Catalysed by 5'-nucleotidase: KI609_18780; 5'/3'-nucleotidase: surE.
* dCMP => Deoxycytidine. dCMP + H2O <=> Deoxycytidine + Orthophosphate (R01664, EC 3.1.3.5). Catalysed by 5'-nucleotidase: KI609_18780; 5'/3'-nucleotidase: surE.
* dCTP => dUTP. dCTP + H2O <=> dUTP + Ammonia (R02325, EC 3.5.4.13). Catalysed by dCTP deaminase: KI609_17545.
* dTMP => Thymidine. dTMP + H2O <=> Thymidine + Orthophosphate (R01569, EC 3.1.3.5). Catalysed by 5'-nucleotidase: KI609_18780; 5'/3'-nucleotidase: surE.
* Thymidine <=> Thymine. Thymidine + Orthophosphate <=> Thymine + 2-Deoxy-D-ribose 1-phosphate (R01570, EC 2.4.2.2, 2.4.2.4). Catalysed by thymidine phosphorylase: KI609_12425; purine/pyrimidine-nucleoside phosphorylase: KI609_10360.
* dTTP => dTMP. dTTP + H2O <=> dTMP + Diphosphate (R11323, EC 3.6.1.-). Catalysed by nucleoside triphosphate pyrophosphatase: maf (KI609_12225).
* Adenosine <=> AMP. ATP + Adenosine <=> ADP + AMP (R00185, EC 2.7.1.20). Catalysed by adenosine kinase: KI609_04370.
* Adenosine <=> Adenine. Adenosine + Orthophosphate <=> Adenine + alpha-D-Ribose 1-phosphate (R01561, EC 2.4.2.1). Catalysed by purine-nucleoside/S-methyl-5'-thioadenosine phosphorylase / adenosine deaminase: KI609_11665; purine/pyrimidine-nucleoside phosphorylase: KI609_10360.
* Xanthosine 5'-phosphate => Xanthosine. Xanthosine 5'-phosphate + H2O <=> Xanthosine + Orthophosphate (R02719, EC 3.1.3.5). Catalysed by 5'-nucleotidase: KI609_18780; 5'/3'-nucleotidase: surE.
* Xanthosine <=> Xanthine. Xanthosine + Orthophosphate <=> Xanthine + alpha-D-Ribose 1-phosphate (R02297, EC 2.4.2.1). Catalysed by purine/pyrimidine-nucleoside phosphorylase: KI609_10360.
* ATP => dATP. ATP + Formate <=> dATP + CO2 + H2O (R11634, EC 1.1.98.6). Catalysed by ribonucleoside-triphosphate reductase (formate): KI609_00790.
* GTP => dGTP. GTP + Formate <=> dGTP + CO2 + H2O (R11633, EC 1.1.98.6). Catalysed by ribonucleoside-triphosphate reductase (formate): KI609_00790.
* UTP => UMP. UTP + H2O <=> UMP + Diphosphate (R00662, EC 3.6.1.-). Catalysed by nucleoside triphosphate pyrophosphatase: maf; UTP pyrophosphatase: KI609_15210.
* UTP => dUTP. UTP + Formate <=> dUTP + CO2 + H2O (R11635, EC 1.1.98.6). Catalysed by ribonucleoside-triphosphate reductase (formate): KI609_00790.
* CTP => CMP. CTP + H2O <=> CMP + Diphosphate (R00515, EC 3.6.1.-). Catalysed by nucleoside triphosphate pyrophosphatase: maf.
* CTP => dCTP. CTP + Formate <=> dCTP + CO2 + H2O (R11636, EC 1.1.98.6). Catalysed by ribonucleoside-triphosphate reductase (formate): KI609_00790.
* XTP => Xanthosine 5'-phosphate. XTP + H2O <=> Xanthosine 5'-phosphate + Diphosphate (R02720, EC 3.6.1.66). Catalysed by XTP/dITP diphosphohydrolase: rdgB (KI609_17890).
* dIDP <=> dITP. ATP + dIDP <=> ADP + dITP (R03530, EC 2.7.4.6). Catalysed by nucleoside-diphosphate kinase: ndk.
* dITP => 2'-Deoxyinosine 5'-phosphate. dITP + H2O <=> 2'-Deoxyinosine 5'-phosphate + Diphosphate (R03531, EC 3.6.1.66). Catalysed by XTP/dITP diphosphohydrolase: rdgB.
* 2'-Deoxyinosine 5'-phosphate => Deoxyinosine. 2'-Deoxyinosine 5'-phosphate + H2O <=> Deoxyinosine + Orthophosphate (R12958, EC 3.1.3.5). Catalysed by 5'-nucleotidase: KI609_18780; 5'/3'-nucleotidase: surE.
* IDP <=> ITP. ATP + IDP <=> ADP + ITP (R00722, EC 2.7.4.6). Catalysed by nucleoside-diphosphate kinase: ndk.
* dAMP <=> dADP. ATP + dAMP <=> ADP + dADP (R01547, EC 2.7.4.3). Catalysed by adenylate kinase: adk.
* dAMP => Deoxyadenosine. dAMP + H2O <=> Deoxyadenosine + Orthophosphate (R02088, EC 3.1.3.5). Catalysed by 5'-nucleotidase: KI609_18780; 5'/3'-nucleotidase: surE.

Modules complete in this genome:
* Adenine ribonucleotide biosynthesis, IMP => ADP,ATP (M00049)
* Guanine ribonucleotide biosynthesis, IMP => GDP,GTP (M00050)
* Pyrimidine ribonucleotide biosynthesis, UMP => UDP/UTP,CDP/CTP (M00052)
* Deoxyribonucleotide biosynthesis, ADP/GDP/CDP/UDP => dATP/dGTP/dCTP/dUTP (M00053)
* Pyrimidine deoxyribonucleotide biosynthesis, UDP => dTTP (M00938)
* Guanine ribonucleotide degradation, GMP => Urate (M00959)
* Adenine ribonucleotide degradation, AMP => Urate (M00958)
